Path2Models BMID000000140811: Bisphenol degradation
Organism: Ehrlichia ruminantium (strain Welgevonden)
1 reaction and 1 gene.
The model assigns no subsystems; reactions are grouped by the KEGG pathway of their KEGG reaction, so a group may be only a fragment of its pathway. Arrows are two-way because the pipeline did not curate directions.

1. R06891 (MNXR16972_i), EC 1.1.1.-
   H(+) + NADH(2-) + 4'-hydroxyacetophenone <=> 4-(1-hydroxyethyl)phenol + NAD(+)  (intracellular)
   Genes: ERUM_RS00740 [Erum1350]